Lactobacillus mucosae strain WCC8 (Tjmoutinho/Lactobacillus): Glutathione metabolism
Organism: Limosilactobacillus mucosae
4 reactions and 8 genes.
The model file names no subsystems; reactions are grouped by the subsystem or pathway that their identifiers have in BiGG, VMH, KEGG or MetaCyc, so a group may be only a fragment of its pathway.

reaction | equation | compartment | EC | gene rule | PMID
rxn00650_c: L-cysteinylglycine dipeptidase | H2O + Cys-Gly ⇌ Glycine + L-Cysteine | cytosol | 3.4.11.1, 3.4.11.2, 3.4.11.23 | 97478_._20_._peg_._1864 or 97478_._20_._peg_._1679 | -
rxn00646_c: L-Glutamate:L-cysteine gamma-ligase (ADP-forming) | ATP + L-Glutamate + L-Cysteine → ADP + Phosphate + H+ + gamma-Glutamylcysteine | cytosol | 6.3.2.2 | 97478_._20_._peg_._1053 or 97478_._20_._peg_._1054 or 97478_._20_._peg_._1577 or 97478_._20_._peg_._1578 or 97478_._20_._peg_._1895 | -
rxn06060_c: Thiosulfate:thiol sulfurtransferase | 2 GSH + H2S2O3 ⇌ H+ + Sulfite + Oxidized glutathione + H2S | cytosol | 2.8.1.3 | 97478_._20_._peg_._567 | -
rxn00086_c: glutathione:NADP+ oxidoreductase | NADPH + H+ + Oxidized glutathione → NADP + 2 GSH | cytosol | 1.6.4.2, 1.8.1.7 | - | -